One subsystem of Escherichia coli (bioasp/precursor), a genome-scale metabolic model of Escherichia coli: 4 reactions.
The model file names no subsystems; reactions are grouped by the subsystem or pathway that their identifiers have in BiGG, VMH, KEGG or MetaCyc, so a group may be only a fragment of its pathway.

- (2S)-2-amino-3-oxo-4-phosphonooxybutanoate => 3-amino-1-hydroxyacetone-1-phosphate in the NA. rxn05116, no gene assigned.
- pyridoxamine <=> pyridoxal in the NA. pyridoxamine&mdash;oxaloacetate transaminase, no gene assigned.
- D-alanine + pyridoxal 5'-phosphate <=> pyruvate + pyridoxamine 5'-phosphate in the NA. Pyridoxamine-5'-phosphate:2-oxoglutarate aminotransferase, no gene assigned.
- 2-oxoglutarate + pyridoxamine 5'-phosphate <=> D-glutamate + pyridoxal 5'-phosphate in the NA. pyridoxamine-phosphate transaminase, no gene assigned.

Subsystem: Vitamin B6 metabolism